# Metabolic pathways - Shewanella aegiceratis (part 2 of 8)
KEGG pathway saeg01100
Organism: Shewanella aegiceratis (Prokaryotes > Bacteria > other Gammaproteobacteria > Shewanella)
Projected from a reference pathway through KEGG orthologs, so not all of it need apply to this organism.

## Pentose phosphate pathway (Pentose phosphate cycle) (module M00004, complete in this genome)
4. D-Ribulose 5-phosphate <=> D-Xylulose 5-phosphate (R01529, EC 5.1.3.1). Catalysed by ribulose-phosphate 3-epimerase: rpe (K0H80_01150).
5. From the product of step 3: D-Ribulose 5-phosphate <=> D-Ribose 5-phosphate. D-Ribose 5-phosphate <=> D-Ribulose 5-phosphate (R01056, EC 5.3.1.6). Catalysed by ribose 5-phosphate isomerase A: rpiA (K0H80_04185).
6. D-Ribose 5-phosphate + D-Xylulose 5-phosphate <=> Sedoheptulose 7-phosphate + D-Glyceraldehyde 3-phosphate. Sedoheptulose 7-phosphate + D-Glyceraldehyde 3-phosphate <=> D-Ribose 5-phosphate + D-Xylulose 5-phosphate (R01641, EC 2.2.1.1). Catalysed by transketolase: tkt (K0H80_03815).
7. Sedoheptulose 7-phosphate + D-Glyceraldehyde 3-phosphate <=> D-Erythrose 4-phosphate + D-Fructose 6-phosphate (R08575, EC 2.2.1.2). Catalysed by transaldolase: tal (K0H80_05420).
8. D-Erythrose 4-phosphate + D-Xylulose 5-phosphate <=> D-Fructose 6-phosphate + D-Glyceraldehyde 3-phosphate. D-Fructose 6-phosphate + D-Glyceraldehyde 3-phosphate <=> D-Erythrose 4-phosphate + D-Xylulose 5-phosphate (R01067, EC 2.2.1.1). Catalysed by transketolase: tkt.
9. D-Fructose 6-phosphate <=> alpha-D-Glucose 6-phosphate. alpha-D-Glucose 6-phosphate <=> D-Fructose 6-phosphate (R13199, EC 5.3.1.9). Catalysed by glucose-6-phosphate isomerase: pgi (K0H80_05415).
10. alpha-D-Glucose 6-phosphate <=> beta-D-Glucose 6-phosphate (R02739, EC 5.1.3.15, 5.3.1.9). Catalysed by glucose-6-phosphate 1-epimerase: K0H80_11035; glucose-6-phosphate isomerase: pgi.

## Valine/isoleucine biosynthesis, pyruvate => valine / 2-oxobutanoate => isoleucine (module M00019, complete in this genome)
1. Pyruvate <=> (S)-2-Acetolactate. (S)-2-Acetolactate + CO2 <=> 2 Pyruvate (R00226, EC 2.2.1.6). Catalysed by acetolactate synthase I/II/III large subunit: ilvG (K0H80_01440), K0H80_09000; acetolactate synthase I/III small subunit: ilvN (K0H80_08995); acetolactate synthase II small subunit: ilvM (K0H80_01445).
2. (S)-2-Acetolactate <=> 3-Hydroxy-3-methyl-2-oxobutanoic acid (R05071, EC 1.1.1.86). Catalysed by ketol-acid reductoisomerase: ilvC (K0H80_01435).
3. 3-Hydroxy-3-methyl-2-oxobutanoic acid => (R)-2,3-Dihydroxy-3-methylbutanoate. (R)-2,3-Dihydroxy-3-methylbutanoate + NADP+ <=> 3-Hydroxy-3-methyl-2-oxobutanoic acid + NADPH + H+ (R04440, EC 1.1.1.86). Catalysed by ketol-acid reductoisomerase: ilvC.
- Alternative to steps 2-3: (S)-2-Acetolactate => (R)-2,3-Dihydroxy-3-methylbutanoate. (R)-2,3-Dihydroxy-3-methylbutanoate + NADP+ <=> (S)-2-Acetolactate + NADPH + H+ (R04439, EC 1.1.1.86). Catalysed by ketol-acid reductoisomerase: ilvC.
4. (R)-2,3-Dihydroxy-3-methylbutanoate <=> 3-Methyl-2-oxobutanoic acid. (R)-2,3-Dihydroxy-3-methylbutanoate <=> 3-Methyl-2-oxobutanoic acid + H2O (R04441, EC 4.2.1.9). Catalysed by dihydroxy-acid dehydratase: ilvD (K0H80_01455).
5. 3-Methyl-2-oxobutanoic acid <=> L-Valine. L-Valine + 2-Oxoglutarate <=> 3-Methyl-2-oxobutanoic acid + L-Glutamate (R01214, EC 2.6.1.42). Catalysed by branched-chain amino acid aminotransferase: K0H80_01385, K0H80_01450.
6. New starting compound: 2-Oxobutanoate <=> (S)-2-Aceto-2-hydroxybutanoate. Pyruvate + 2-Oxobutanoate <=> (S)-2-Aceto-2-hydroxybutanoate + CO2 (R08648, EC 2.2.1.6). Catalysed by acetolactate synthase I/II/III large subunit: ilvG, K0H80_09000; acetolactate synthase I/III small subunit: ilvN; acetolactate synthase II small subunit: ilvM.
7. (S)-2-Aceto-2-hydroxybutanoate <=> (R)-3-Hydroxy-3-methyl-2-oxopentanoate (R05069, EC 1.1.1.86). Catalysed by ketol-acid reductoisomerase: ilvC.
8. (R)-3-Hydroxy-3-methyl-2-oxopentanoate => (R)-2,3-Dihydroxy-3-methylpentanoate. (R)-2,3-Dihydroxy-3-methylpentanoate + NADP+ <=> (R)-3-Hydroxy-3-methyl-2-oxopentanoate + NADPH + H+ (R05068, EC 1.1.1.86). Catalysed by ketol-acid reductoisomerase: ilvC.
9. (R)-2,3-Dihydroxy-3-methylpentanoate <=> (S)-3-Methyl-2-oxopentanoic acid. (R)-2,3-Dihydroxy-3-methylpentanoate <=> (S)-3-Methyl-2-oxopentanoic acid + H2O (R05070, EC 4.2.1.9). Catalysed by dihydroxy-acid dehydratase: ilvD.
10. (S)-3-Methyl-2-oxopentanoic acid <=> L-Isoleucine. L-Isoleucine + 2-Oxoglutarate <=> (S)-3-Methyl-2-oxopentanoic acid + L-Glutamate (R02199, EC 2.6.1.42). Catalysed by branched-chain amino acid aminotransferase: K0H80_01385, K0H80_01450.

## Heme biosynthesis, plants and bacteria, glutamate => heme (module M00121, complete in this genome)
1. L-Glutamate <=> L-Glutamyl-tRNA(Glu). tRNA(Glu) + L-Glutamate + ATP <=> L-Glutamyl-tRNA(Glu) + Diphosphate + AMP (R05578, EC 6.1.1.17). Catalysed by glutamyl-tRNA synthetase: gltX (K0H80_07305).
2. L-Glutamyl-tRNA(Glu) <=> (S)-4-Amino-5-oxopentanoate. L-Glutamyl-tRNA(Glu) + NADPH + H+ <=> (S)-4-Amino-5-oxopentanoate + tRNA(Glu) + NADP+ (R04109, EC 1.2.1.70). Catalysed by glutamyl-tRNA reductase: hemA (K0H80_14870).
3. (S)-4-Amino-5-oxopentanoate <=> 5-Aminolevulinate. 5-Aminolevulinate <=> (S)-4-Amino-5-oxopentanoate (R02272, EC 5.4.3.8). Catalysed by glutamate-1-semialdehyde 2,1-aminomutase: hemL (K0H80_05045).
4. 5-Aminolevulinate <=> Porphobilinogen. 2 5-Aminolevulinate <=> Porphobilinogen + 2 H2O (R00036, EC 4.2.1.24). Catalysed by porphobilinogen synthase: hemB (K0H80_17260).
5. Porphobilinogen <=> Hydroxymethylbilane. 4 Porphobilinogen + H2O <=> Hydroxymethylbilane + 4 Ammonia (R00084, EC 2.5.1.61). Catalysed by hydroxymethylbilane synthase: hemC (K0H80_01600).
6. Hydroxymethylbilane <=> Uroporphyrinogen III. Hydroxymethylbilane <=> Uroporphyrinogen III + H2O (R03165, EC 4.2.1.75). Catalysed by uroporphyrinogen-III synthase: K0H80_01595.
7. Uroporphyrinogen III <=> Coproporphyrinogen III. Uroporphyrinogen III <=> Coproporphyrinogen III + 4 CO2 (R03197, EC 4.1.1.37). Catalysed by uroporphyrinogen decarboxylase: hemE (K0H80_17460).
8. Coproporphyrinogen III <=> Protoporphyrinogen IX. Coproporphyrinogen III + Oxygen <=> Protoporphyrinogen IX + 2 CO2 + 2 H2O (R03220, EC 1.3.3.3). Catalysed by coproporphyrinogen III oxidase: hemF (K0H80_19100). Alternatively: Coproporphyrinogen III + 2 S-Adenosyl-L-methionine <=> Protoporphyrinogen IX + 2 CO2 + 2 L-Methionine + 2 5'-Deoxyadenosine (R06895, EC 1.3.98.3). Catalysed by oxygen-independent coproporphyrinogen III oxidase: hemN (K0H80_19035).
9. Protoporphyrinogen IX <=> Protoporphyrin. Protoporphyrinogen IX + 3 Quinone <=> Protoporphyrin + 3 Hydroquinone (R09489, EC 1.3.5.3). Catalysed by menaquinone-dependent protoporphyrinogen oxidase: hemG (K0H80_00110), hemG (K0H80_00120), hemG (K0H80_03445).
10. Protoporphyrin <=> Heme. Protoporphyrin + Fe2+ <=> Heme + 2 H+ (R00310, EC 4.98.1.1). Catalysed by protoporphyrin/coproporphyrin ferrochelatase: hemH (K0H80_05690), hemH (K0H80_11360).

## Histidine biosynthesis, PRPP => histidine (module M00026, complete in this genome)
1. 5-Phospho-alpha-D-ribose 1-diphosphate <=> 1-(5-Phospho-D-ribosyl)-ATP. 1-(5-Phospho-D-ribosyl)-ATP + Diphosphate <=> ATP + 5-Phospho-alpha-D-ribose 1-diphosphate (R01071, EC 2.4.2.17). Catalysed by ATP phosphoribosyltransferase: hisG (K0H80_11195).
2. 1-(5-Phospho-D-ribosyl)-ATP <=> Phosphoribosyl-AMP. 1-(5-Phospho-D-ribosyl)-ATP + H2O <=> Phosphoribosyl-AMP + Diphosphate (R04035, EC 3.6.1.31). Catalysed by phosphoribosyl-AMP cyclohydrolase / phosphoribosyl-ATP pyrophosphohydrolase: K0H80_11230.
3. Phosphoribosyl-AMP <=> 5-(5-Phospho-D-ribosylaminoformimino)-1-(5-phosphoribosyl)-imidazole-4-carboxamide. Phosphoribosyl-AMP + H2O <=> 5-(5-Phospho-D-ribosylaminoformimino)-1-(5-phosphoribosyl)-imidazole-4-carboxamide (R04037, EC 3.5.4.19). Catalysed by phosphoribosyl-AMP cyclohydrolase / phosphoribosyl-ATP pyrophosphohydrolase: K0H80_11230.
4. 5-(5-Phospho-D-ribosylaminoformimino)-1-(5-phosphoribosyl)-imidazole-4-carboxamide <=> N-(5'-Phospho-D-1'-ribulosylformimino)-5-amino-1-(5''-phospho-D-ribosyl)-4-imidazolecarboxamide (R04640, EC 5.3.1.16). Catalysed by phosphoribosylformimino-5-aminoimidazole carboxamide ribotide isomerase: hisA (K0H80_11220).
5. N-(5'-Phospho-D-1'-ribulosylformimino)-5-amino-1-(5''-phospho-D-ribosyl)-4-imidazolecarboxamide <=> D-erythro-1-(Imidazol-4-yl)glycerol 3-phosphate. N-(5'-Phospho-D-1'-ribulosylformimino)-5-amino-1-(5''-phospho-D-ribosyl)-4-imidazolecarboxamide + L-Glutamine <=> D-erythro-1-(Imidazol-4-yl)glycerol 3-phosphate + 1-(5'-Phosphoribosyl)-5-amino-4-imidazolecarboxamide + L-Glutamate (R04558, EC 4.3.2.10). Catalysed by imidazole glycerol-phosphate synthase subunit HisF: hisF (K0H80_11225); imidazole glycerol-phosphate synthase subunit HisH: hisH (K0H80_11215).
6. D-erythro-1-(Imidazol-4-yl)glycerol 3-phosphate <=> 3-(Imidazol-4-yl)-2-oxopropyl phosphate. D-erythro-1-(Imidazol-4-yl)glycerol 3-phosphate <=> 3-(Imidazol-4-yl)-2-oxopropyl phosphate + H2O (R03457, EC 4.2.1.19). Catalysed by imidazoleglycerol-phosphate dehydratase / histidinol-phosphatase: hisB (K0H80_11210).
7. 3-(Imidazol-4-yl)-2-oxopropyl phosphate <=> L-Histidinol phosphate. L-Histidinol phosphate + 2-Oxoglutarate <=> 3-(Imidazol-4-yl)-2-oxopropyl phosphate + L-Glutamate (R03243, EC 2.6.1.9). Catalysed by histidinol-phosphate aminotransferase: hisC (K0H80_11205).
8. L-Histidinol phosphate <=> L-Histidinol. L-Histidinol phosphate + H2O <=> L-Histidinol + Orthophosphate (R03013, EC 3.1.3.15). Catalysed by imidazoleglycerol-phosphate dehydratase / histidinol-phosphatase: hisB.
9. L-Histidinol <=> L-Histidinal. L-Histidinol + NAD+ <=> L-Histidinal + NADH + H+ (R03012, EC 1.1.1.23). Catalysed by histidinol dehydrogenase: hisD (K0H80_11200).
10. L-Histidinal <=> L-Histidine. L-Histidinal + H2O + NAD+ <=> L-Histidine + NADH + H+ (R01163, EC 1.1.1.23). Catalysed by histidinol dehydrogenase: hisD.

## KDO2-lipid A biosynthesis, Raetz pathway, LpxL-LpxM type (module M00060, complete in this genome)
1. UDP-N-acetyl-alpha-D-glucosamine <=> UDP-3-O-(3-hydroxytetradecanoyl)-N-acetylglucosamine. (3R)-3-Hydroxytetradecanoyl-[acyl-carrier protein] + UDP-N-acetyl-alpha-D-glucosamine <=> Acyl-carrier protein + UDP-3-O-(3-hydroxytetradecanoyl)-N-acetylglucosamine (R04567, EC 2.3.1.129). Catalysed by UDP-N-acetylglucosamine acyltransferase: lpxA (K0H80_13400).
2. UDP-3-O-(3-hydroxytetradecanoyl)-N-acetylglucosamine <=> UDP-3-O-(3-hydroxytetradecanoyl)-D-glucosamine. UDP-3-O-(3-hydroxytetradecanoyl)-N-acetylglucosamine + H2O <=> UDP-3-O-(3-hydroxytetradecanoyl)-D-glucosamine + Acetate (R04587, EC 3.5.1.108). Catalysed by UDP-3-O-[3-hydroxymyristoyl] N-acetylglucosamine deacetylase: lpxC (K0H80_17645).
3. UDP-3-O-(3-hydroxytetradecanoyl)-D-glucosamine <=> UDP-2,3-bis(3-hydroxytetradecanoyl)glucosamine. UDP-3-O-(3-hydroxytetradecanoyl)-D-glucosamine + (3R)-3-Hydroxytetradecanoyl-[acyl-carrier protein] <=> UDP-2,3-bis(3-hydroxytetradecanoyl)glucosamine + Acyl-carrier protein (R04550, EC 2.3.1.191). Catalysed by UDP-3-O-[3-hydroxymyristoyl] glucosamine N-acyltransferase: lpxD (K0H80_13410).
4. UDP-2,3-bis(3-hydroxytetradecanoyl)glucosamine <=> Lipid X. UDP-2,3-bis(3-hydroxytetradecanoyl)glucosamine + H2O <=> UMP + Lipid X (R04549, EC 3.6.1.54). Catalysed by UDP-2,3-diacylglucosamine hydrolase: K0H80_12840.
5. UDP-2,3-bis(3-hydroxytetradecanoyl)glucosamine + Lipid X <=> Lipid A disaccharide. UDP-2,3-bis(3-hydroxytetradecanoyl)glucosamine + Lipid X <=> UDP + Lipid A disaccharide (R04606, EC 2.4.1.182). Catalysed by lipid-A-disaccharide synthase: lpxB (K0H80_13395).
6. Lipid A disaccharide <=> 2,3,2'3'-Tetrakis(3-hydroxytetradecanoyl)-D-glucosaminyl-1,6-beta-D-glucosamine 1,4'-bisphosphate. ATP + Lipid A disaccharide <=> ADP + 2,3,2'3'-Tetrakis(3-hydroxytetradecanoyl)-D-glucosaminyl-1,6-beta-D-glucosamine 1,4'-bisphosphate (R04657, EC 2.7.1.130). Catalysed by tetraacyldisaccharide 4'-kinase: lpxK (K0H80_08345).
7. 2,3,2'3'-Tetrakis(3-hydroxytetradecanoyl)-D-glucosaminyl-1,6-beta-D-glucosamine 1,4'-bisphosphate <=> 3-Deoxy-D-manno-octulosonyl-lipid IV(A). 2,3,2'3'-Tetrakis(3-hydroxytetradecanoyl)-D-glucosaminyl-1,6-beta-D-glucosamine 1,4'-bisphosphate + CMP-3-deoxy-D-manno-octulosonate <=> 3-Deoxy-D-manno-octulosonyl-lipid IV(A) + CMP (R04658, EC 2.4.99.12). Catalysed by 3-deoxy-D-manno-octulosonic-acid transferase: waaA (K0H80_18970).
8. 3-Deoxy-D-manno-octulosonyl-lipid IV(A) <=> KDO2-lipid IVA. 3-Deoxy-D-manno-octulosonyl-lipid IV(A) + CMP-3-deoxy-D-manno-octulosonate <=> KDO2-lipid IVA + CMP (R05074, EC 2.4.99.13). Catalysed by 3-deoxy-D-manno-octulosonic-acid transferase: waaA.
9. KDO2-lipid IVA <=> Lauroyl-KDO2-lipid IV(A). Dodecanoyl-[acyl-carrier protein] + KDO2-lipid IVA <=> Lauroyl-KDO2-lipid IV(A) + Acyl-carrier protein (R05146, EC 2.3.1.241). Catalysed by Kdo2-lipid IVA lauroyltransferase/acyltransferase: lpxL (K0H80_03345).
10. Lauroyl-KDO2-lipid IV(A) <=> KDO2-lipid A. Tetradecanoyl-[acp] + Lauroyl-KDO2-lipid IV(A) <=> KDO2-lipid A + Acyl-carrier protein (R05075, EC 2.3.1.243). Catalysed by lauroyl-Kdo2-lipid IVA myristoyltransferase: lpxM (K0H80_11280).

## Lysine biosynthesis, succinyl-DAP pathway, aspartate => lysine (module M00016, complete in this genome)
1. L-Aspartate <=> 4-Phospho-L-aspartate. ATP + L-Aspartate <=> ADP + 4-Phospho-L-aspartate (R00480, EC 2.7.2.4). Catalysed by aspartate kinase: lysC (K0H80_03960); bifunctional aspartokinase / homoserine dehydrogenase 1: thrA (K0H80_05370); bifunctional aspartokinase / homoserine dehydrogenase 2: K0H80_02625.
2. 4-Phospho-L-aspartate <=> L-Aspartate 4-semialdehyde. L-Aspartate 4-semialdehyde + Orthophosphate + NADP+ <=> 4-Phospho-L-aspartate + NADPH + H+ (R02291, EC 1.2.1.11). Catalysed by aspartate-semialdehyde dehydrogenase: K0H80_11770.
3. L-Aspartate 4-semialdehyde <=> (2S,4S)-4-Hydroxy-2,3,4,5-tetrahydrodipicolinate. L-Aspartate 4-semialdehyde + Pyruvate <=> (2S,4S)-4-Hydroxy-2,3,4,5-tetrahydrodipicolinate + H2O (R10147, EC 4.3.3.7). Catalysed by 4-hydroxy-tetrahydrodipicolinate synthase: dapA (K0H80_09395).
4. (2S,4S)-4-Hydroxy-2,3,4,5-tetrahydrodipicolinate <=> 2,3,4,5-Tetrahydrodipicolinate. 2,3,4,5-Tetrahydrodipicolinate + NAD+ + H2O <=> (2S,4S)-4-Hydroxy-2,3,4,5-tetrahydrodipicolinate + NADH + H+ (R04198, EC 1.17.1.8). Catalysed by 4-hydroxy-tetrahydrodipicolinate reductase: dapB (K0H80_14510). Alternatively: 2,3,4,5-Tetrahydrodipicolinate + NADP+ + H2O <=> (2S,4S)-4-Hydroxy-2,3,4,5-tetrahydrodipicolinate + NADPH + H+ (R04199, EC 1.17.1.8). Catalysed by 4-hydroxy-tetrahydrodipicolinate reductase: dapB.
5. 2,3,4,5-Tetrahydrodipicolinate <=> N-Succinyl-2-L-amino-6-oxoheptanedioate. Succinyl-CoA + 2,3,4,5-Tetrahydrodipicolinate + H2O <=> CoA + N-Succinyl-2-L-amino-6-oxoheptanedioate (R04365, EC 2.3.1.117). Catalysed by 2,3,4,5-tetrahydropyridine-2,6-dicarboxylate N-succinyltransferase: dapD (K0H80_13475).
6. N-Succinyl-2-L-amino-6-oxoheptanedioate <=> N-Succinyl-LL-2,6-diaminoheptanedioate. N-Succinyl-LL-2,6-diaminoheptanedioate + 2-Oxoglutarate <=> N-Succinyl-2-L-amino-6-oxoheptanedioate + L-Glutamate (R04475, EC 2.6.1.17). Catalysed by acetylornithine/N-succinyldiaminopimelate aminotransferase: K0H80_02940.
7. N-Succinyl-LL-2,6-diaminoheptanedioate <=> LL-2,6-Diaminoheptanedioate. N-Succinyl-LL-2,6-diaminoheptanedioate + H2O <=> Succinate + LL-2,6-Diaminoheptanedioate (R02734, EC 3.5.1.18). Catalysed by succinyl-diaminopimelate desuccinylase: dapE (K0H80_09465), dapE (K0H80_14265).
8. LL-2,6-Diaminoheptanedioate <=> meso-2,6-Diaminoheptanedioate (R02735, EC 5.1.1.7). Catalysed by diaminopimelate epimerase: dapF (K0H80_01625).
9. meso-2,6-Diaminoheptanedioate <=> L-Lysine. meso-2,6-Diaminoheptanedioate <=> L-Lysine + CO2 (R00451, EC 4.1.1.20). Catalysed by diaminopimelate decarboxylase: lysA (K0H80_01620).

## Methionine biosynthesis, aspartate => homoserine => methionine (module M00017, complete in this genome)
1. L-Aspartate <=> 4-Phospho-L-aspartate. Reaction R00480 (lysC, thrA, K0H80_02625), as in step 1 of module M00016.
2. 4-Phospho-L-aspartate <=> L-Aspartate 4-semialdehyde. Reaction R02291 (K0H80_11770), as in step 2 of module M00016.
3. L-Aspartate 4-semialdehyde <=> L-Homoserine. L-Homoserine + NAD+ <=> L-Aspartate 4-semialdehyde + NADH + H+ (R01773, EC 1.1.1.3). Catalysed by bifunctional aspartokinase / homoserine dehydrogenase 1: thrA; bifunctional aspartokinase / homoserine dehydrogenase 2: K0H80_02625. Alternatively: L-Homoserine + NADP+ <=> L-Aspartate 4-semialdehyde + NADPH + H+ (R01775, EC 1.1.1.3). Catalysed by bifunctional aspartokinase / homoserine dehydrogenase 1: thrA; bifunctional aspartokinase / homoserine dehydrogenase 2: K0H80_02625.
4. L-Homoserine <=> O-Succinyl-L-homoserine. Succinyl-CoA + L-Homoserine <=> CoA + O-Succinyl-L-homoserine (R01777, EC 2.3.1.46). Catalysed by homoserine O-succinyltransferase/O-acetyltransferase: metA (K0H80_13030).
5. O-Succinyl-L-homoserine <=> L-Cystathionine. O-Succinyl-L-homoserine + L-Cysteine <=> L-Cystathionine + Succinate (R03260, EC 2.5.1.48). Catalysed by cystathionine gamma-synthase: metB (K0H80_02620).
6. From the product of step 3: L-Homoserine <=> O-Phospho-L-homoserine. ATP + L-Homoserine <=> ADP + O-Phospho-L-homoserine (R01771, EC 2.7.1.39). Catalysed by homoserine kinase: thrB (K0H80_05375).
7. O-Phospho-L-homoserine <=> L-Cystathionine. Reaction R13363. No gene is listed for this step.
8. L-Cystathionine <=> L-Homocysteine. L-Cystathionine + H2O <=> L-Homocysteine + Ammonia + Pyruvate (R01286, EC 4.4.1.13). Catalysed by cysteine-S-conjugate beta-lyase: K0H80_09065.
9. L-Homocysteine <=> L-Methionine. 5-Methyltetrahydrofolate + L-Homocysteine <=> Tetrahydrofolate + L-Methionine (R00946, EC 2.1.1.13). Catalysed by 5-methyltetrahydrofolate--homocysteine methyltransferase: metH (K0H80_03605). Alternatively: 5-Methyltetrahydropteroyltri-L-glutamate + L-Homocysteine <=> Tetrahydropteroyltri-L-glutamate + L-Methionine (R04405, EC 2.1.1.14). Catalysed by 5-methyltetrahydropteroyltriglutamate--homocysteine methyltransferase: metE (K0H80_15300).

## Cobalamin biosynthesis, cobyrinate a,c-diamide => cobalamin (module M00122, complete in this genome)
1. Cob(II)yrinate a,c diamide <=> Adenosyl cobyrinate a,c diamide. 2 ATP + 2 Cob(II)yrinate a,c diamide + [Reduced NADPH---hemoprotein reductase] <=> 2 Triphosphate + 2 Adenosyl cobyrinate a,c diamide + [Oxidized NADPH---hemoprotein reductase] (R12184, EC 2.5.1.17). Catalysed by cob(I)alamin adenosyltransferase: cobO (K0H80_03645).
2. Adenosyl cobyrinate a,c diamide <=> Adenosyl cobyrinate hexaamide. Adenosyl cobyrinate a,c diamide + 4 L-Glutamine + 4 ATP + 4 H2O <=> Adenosyl cobyrinate hexaamide + 4 L-Glutamate + 4 Orthophosphate + 4 ADP (R05225, EC 6.3.5.10). Catalysed by adenosylcobyric acid synthase: K0H80_03640.
3. Adenosyl cobyrinate hexaamide <=> Adenosyl cobinamide. ATP + Adenosyl cobyrinate hexaamide + (R)-1-Aminopropan-2-ol <=> ADP + Orthophosphate + Adenosyl cobinamide (R07302, EC 6.3.1.10). Catalysed by adenosylcobinamide-phosphate synthase: K0H80_05115.
4. Adenosyl cobinamide <=> Adenosyl cobinamide phosphate. Adenosyl cobinamide + ATP <=> Adenosyl cobinamide phosphate + ADP (R05221, EC 2.7.1.156). Catalysed by adenosylcobinamide kinase / adenosylcobinamide-phosphate guanylyltransferase: cobU (K0H80_03635). Alternatively: Adenosyl cobinamide + GTP <=> Adenosyl cobinamide phosphate + GDP (R06558, EC 2.7.1.156). Catalysed by adenosylcobinamide kinase / adenosylcobinamide-phosphate guanylyltransferase: cobU.
- Alternative to steps 3-4: Adenosyl cobyrinate hexaamide <=> Adenosyl cobinamide phosphate. Adenosyl cobyrinate hexaamide + D-1-Aminopropan-2-ol O-phosphate + ATP <=> Adenosyl cobinamide phosphate + ADP + Orthophosphate (R06529, EC 6.3.1.10). Catalysed by adenosylcobinamide-phosphate synthase: K0H80_05115.
5. Adenosyl cobinamide phosphate <=> Adenosine-GDP-cobinamide. Adenosyl cobinamide phosphate + GTP <=> Adenosine-GDP-cobinamide + Diphosphate (R05222, EC 2.7.7.62). Catalysed by adenosylcobinamide kinase / adenosylcobinamide-phosphate guanylyltransferase: cobU.
6. New starting compound: Dimethylbenzimidazole <=> N1-(5-Phospho-alpha-D-ribosyl)-5,6-dimethylbenzimidazole. Nicotinate D-ribonucleotide + Dimethylbenzimidazole <=> Nicotinate + N1-(5-Phospho-alpha-D-ribosyl)-5,6-dimethylbenzimidazole + H+ (R04148, EC 2.4.2.21). Catalysed by nicotinate-nucleotide--dimethylbenzimidazole phosphoribosyltransferase: cobT (K0H80_03625).
7. N1-(5-Phospho-alpha-D-ribosyl)-5,6-dimethylbenzimidazole <=> alpha-Ribazole. N1-(5-Phospho-alpha-D-ribosyl)-5,6-dimethylbenzimidazole + H2O <=> alpha-Ribazole + Orthophosphate (R04594, EC 3.1.3.73). Catalysed by alpha-ribazole phosphatase: K0H80_03610.
8. Adenosine-GDP-cobinamide + alpha-Ribazole <=> Cobamide coenzyme. Cobamide coenzyme + GMP <=> Adenosine-GDP-cobinamide + alpha-Ribazole (R05223, EC 2.7.8.26). Catalysed by adenosylcobinamide-GDP ribazoletransferase: K0H80_03630.

## Riboflavin biosynthesis, plants and bacteria, GTP => riboflavin/FMN/FAD (module M00125, complete in this genome)
1. GTP <=> 2,5-Diamino-6-(5-phospho-D-ribosylamino)pyrimidin-4(3H)-one. GTP + 4 H2O <=> Formate + 2,5-Diamino-6-(5-phospho-D-ribosylamino)pyrimidin-4(3H)-one + 2 Orthophosphate (R00425, EC 3.5.4.25). Catalysed by GTP cyclohydrolase II: ribA (K0H80_12485); 3,4-dihydroxy 2-butanone 4-phosphate synthase / GTP cyclohydrolase II: ribB (K0H80_05935).
2. 2,5-Diamino-6-(5-phospho-D-ribosylamino)pyrimidin-4(3H)-one <=> 5-Amino-6-(5'-phosphoribosylamino)uracil. 2,5-Diamino-6-(5-phospho-D-ribosylamino)pyrimidin-4(3H)-one + H2O <=> 5-Amino-6-(5'-phosphoribosylamino)uracil + Ammonia (R03459, EC 3.5.4.26). Catalysed by diaminohydroxyphosphoribosylaminopyrimidine deaminase / 5-amino-6-(5-phosphoribosylamino)uracil reductase: ribD (K0H80_05925).
3. 5-Amino-6-(5'-phosphoribosylamino)uracil <=> 5-Amino-6-(5'-phospho-D-ribitylamino)uracil. 5-Amino-6-(5'-phospho-D-ribitylamino)uracil + NADP+ <=> 5-Amino-6-(5'-phosphoribosylamino)uracil + NADPH + H+ (R03458, EC 1.1.1.193). Catalysed by diaminohydroxyphosphoribosylaminopyrimidine deaminase / 5-amino-6-(5-phosphoribosylamino)uracil reductase: ribD.
4. 5-Amino-6-(5'-phospho-D-ribitylamino)uracil <=> 5-Amino-6-(1-D-ribitylamino)uracil. 5-Amino-6-(5'-phospho-D-ribitylamino)uracil + H2O <=> 5-Amino-6-(1-D-ribitylamino)uracil + Orthophosphate (R07280, EC 3.1.3.104). Catalysed by FMN hydrolase / 5-amino-6-(5-phospho-D-ribitylamino)uracil phosphatase: K0H80_01640.
5. New starting compound: D-Ribulose 5-phosphate <=> L-3,4-Dihydroxybutan-2-one 4-phosphate. D-Ribulose 5-phosphate <=> L-3,4-Dihydroxybutan-2-one 4-phosphate + Formate (R07281, EC 4.1.99.12). Catalysed by 3,4-dihydroxy 2-butanone 4-phosphate synthase: ribB (K0H80_00195); 3,4-dihydroxy 2-butanone 4-phosphate synthase / GTP cyclohydrolase II: ribB.
6. 5-Amino-6-(1-D-ribitylamino)uracil + L-3,4-Dihydroxybutan-2-one 4-phosphate <=> 6,7-Dimethyl-8-(D-ribityl)lumazine. 5-Amino-6-(1-D-ribitylamino)uracil + L-3,4-Dihydroxybutan-2-one 4-phosphate <=> 6,7-Dimethyl-8-(D-ribityl)lumazine + 2 H2O + Orthophosphate (R04457, EC 2.5.1.78). Catalysed by 6,7-dimethyl-8-ribityllumazine synthase: ribE (K0H80_05940).
7. 6,7-Dimethyl-8-(D-ribityl)lumazine <=> Riboflavin. 2 6,7-Dimethyl-8-(D-ribityl)lumazine <=> Riboflavin + 5-Amino-6-(1-D-ribitylamino)uracil (R00066, EC 2.5.1.9). Catalysed by riboflavin synthase: K0H80_05930, K0H80_10330.
8. Riboflavin <=> FMN. ATP + Riboflavin <=> ADP + FMN (R00549, EC 2.7.1.26). Catalysed by riboflavin kinase / FMN adenylyltransferase: ribF (K0H80_05465).
9. FMN <=> FAD. ATP + FMN <=> Diphosphate + FAD (R00161, EC 2.7.7.2). Catalysed by riboflavin kinase / FMN adenylyltransferase: ribF.

## Leucine degradation, leucine => acetoacetate + acetyl-CoA (module M00036, complete in this genome)
1. L-Leucine <=> 4-Methyl-2-oxopentanoate. L-Leucine + 2-Oxoglutarate <=> 4-Methyl-2-oxopentanoate + L-Glutamate (R01090, EC 2.6.1.42). Catalysed by branched-chain amino acid aminotransferase: K0H80_01385, K0H80_01450.
2. 4-Methyl-2-oxopentanoate + Enzyme N6-(lipoyl)lysine => [Dihydrolipoyllysine-residue (2-methylpropanoyl)transferase] S-(3-methylbutanoyl)dihydrolipoyllysine. 4-Methyl-2-oxopentanoate + Thiamin diphosphate <=> 3-Methyl-1-hydroxybutyl-ThPP + CO2 (R07601, EC 1.2.4.4). Catalysed by 2-oxoisovalerate dehydrogenase E1 component subunit alpha: K0H80_09785; 2-oxoisovalerate dehydrogenase E1 component subunit beta: K0H80_09790; 2-oxoisovalerate dehydrogenase E1 component: K0H80_04560. Then: 3-Methyl-1-hydroxybutyl-ThPP + Enzyme N6-(lipoyl)lysine <=> [Dihydrolipoyllysine-residue (2-methylpropanoyl)transferase] S-(3-methylbutanoyl)dihydrolipoyllysine + Thiamin diphosphate (R07602, EC 1.2.4.4). Catalysed by 2-oxoisovalerate dehydrogenase E1 component subunit alpha: K0H80_09785; 2-oxoisovalerate dehydrogenase E1 component subunit beta: K0H80_09790; 2-oxoisovalerate dehydrogenase E1 component: K0H80_04560.
3. [Dihydrolipoyllysine-residue (2-methylpropanoyl)transferase] S-(3-methylbutanoyl)dihydrolipoyllysine <=> 3-Methylbutanoyl-CoA + Enzyme N6-(dihydrolipoyl)lysine. 3-Methylbutanoyl-CoA + Enzyme N6-(dihydrolipoyl)lysine <=> CoA + [Dihydrolipoyllysine-residue (2-methylpropanoyl)transferase] S-(3-methylbutanoyl)dihydrolipoyllysine (R04097, EC 2.3.1.168). Catalysed by 2-oxoisovalerate dehydrogenase E2 component (dihydrolipoyl transacylase): K0H80_09795.
4. Enzyme N6-(dihydrolipoyl)lysine <=> Enzyme N6-(lipoyl)lysine. Reaction R07618 (lpdA), as in step 6 of module M00009.
5. From the product of step 3: 3-Methylbutanoyl-CoA <=> 3-Methylcrotonyl-CoA. 3-Methylbutanoyl-CoA + FAD <=> 3-Methylcrotonyl-CoA + FADH2 (R04095, EC 1.3.8.4, 1.3.8.7). Catalysed by acyl-CoA dehydrogenase: K0H80_14600; isovaleryl-CoA dehydrogenase: K0H80_13130.
6. 3-Methylcrotonyl-CoA <=> 3-Methylglutaconyl-CoA. ATP + 3-Methylcrotonyl-CoA + HCO3- <=> ADP + Orthophosphate + 3-Methylglutaconyl-CoA (R04138, EC 6.4.1.4). Catalysed by 3-methylcrotonyl-CoA carboxylase alpha subunit: K0H80_13145; 3-methylcrotonyl-CoA carboxylase beta subunit: K0H80_13135.
7. 3-Methylglutaconyl-CoA <=> (S)-3-Hydroxy-3-methylglutaryl-CoA. (S)-3-Hydroxy-3-methylglutaryl-CoA <=> 3-Methylglutaconyl-CoA + H2O (R02085, EC 4.2.1.18). Catalysed by methylglutaconyl-CoA hydratase: K0H80_13140.
8. (S)-3-Hydroxy-3-methylglutaryl-CoA <=> Acetoacetate. (S)-3-Hydroxy-3-methylglutaryl-CoA <=> Acetyl-CoA + Acetoacetate (R01360, EC 4.1.3.4). Catalysed by hydroxymethylglutaryl-CoA lyase: K0H80_13150.

## Menaquinone biosynthesis, chorismate (+ polyprenyl-PP) => menaquinol (module M00116, complete in this genome)
1. Chorismate <=> Isochorismate (R01717, EC 5.4.4.2). Catalysed by menaquinone-specific isochorismate synthase: K0H80_18820.
2. Isochorismate <=> 2-Succinyl-5-enolpyruvyl-6-hydroxy-3-cyclohexene-1-carboxylate. Isochorismate + 2-Oxoglutarate <=> 2-Succinyl-5-enolpyruvyl-6-hydroxy-3-cyclohexene-1-carboxylate + CO2 (R08165, EC 2.2.1.9). Catalysed by 2-succinyl-5-enolpyruvyl-6-hydroxy-3-cyclohexene-1-carboxylate synthase: menD (K0H80_18445).
3. 2-Succinyl-5-enolpyruvyl-6-hydroxy-3-cyclohexene-1-carboxylate <=> (1R,6R)-6-Hydroxy-2-succinylcyclohexa-2,4-diene-1-carboxylate. 2-Succinyl-5-enolpyruvyl-6-hydroxy-3-cyclohexene-1-carboxylate <=> (1R,6R)-6-Hydroxy-2-succinylcyclohexa-2,4-diene-1-carboxylate + Pyruvate (R08166, EC 4.2.99.20). Catalysed by 2-succinyl-6-hydroxy-2,4-cyclohexadiene-1-carboxylate synthase: menH (K0H80_18450).
4. (1R,6R)-6-Hydroxy-2-succinylcyclohexa-2,4-diene-1-carboxylate <=> 2-Succinylbenzoate. 2-Succinylbenzoate + H2O <=> (1R,6R)-6-Hydroxy-2-succinylcyclohexa-2,4-diene-1-carboxylate (R04031, EC 4.2.1.113). Catalysed by o-succinylbenzoate synthase: menC (K0H80_18455).
5. 2-Succinylbenzoate <=> 2-Succinylbenzoyl-CoA. ATP + 2-Succinylbenzoate + CoA <=> AMP + Diphosphate + 2-Succinylbenzoyl-CoA (R04030, EC 6.2.1.26). Catalysed by o-succinylbenzoate---CoA ligase: menE (K0H80_18460).
6. 2-Succinylbenzoyl-CoA <=> 1,4-Dihydroxy-2-naphthoyl-CoA. 2-Succinylbenzoyl-CoA <=> 1,4-Dihydroxy-2-naphthoyl-CoA + H2O (R07263, EC 4.1.3.36). Catalysed by naphthoate synthase: K0H80_19535.
7. 1,4-Dihydroxy-2-naphthoyl-CoA <=> 1,4-Dihydroxy-2-naphthoate. 1,4-Dihydroxy-2-naphthoyl-CoA + H2O <=> 1,4-Dihydroxy-2-naphthoate + CoA (R07262, EC 3.1.2.28). Catalysed by 1,4-dihydroxy-2-naphthoyl-CoA hydrolase: K0H80_16315.
8. 1,4-Dihydroxy-2-naphthoate + all-trans-Polyprenyl diphosphate <=> Demethylmenaquinol. all-trans-Polyprenyl diphosphate + 1,4-Dihydroxy-2-naphthoate <=> Demethylmenaquinol + Diphosphate + CO2 (R10757, EC 2.5.1.74). Catalysed by 1,4-dihydroxy-2-naphthoate polyprenyltransferase: K0H80_13070.
9. Demethylmenaquinol <=> Menaquinol. Demethylmenaquinol + S-Adenosyl-L-methionine <=> Menaquinol + S-Adenosyl-L-homocysteine (R09736, EC 2.1.1.163). Catalysed by demethylmenaquinone methyltransferase / 2-methoxy-6-polyprenyl-1,4-benzoquinol methylase: ubiE (K0H80_17215).

## Ubiquinone biosynthesis, prokaryotes, chorismate (+ polyprenyl-PP) => ubiquinol (module M00117, complete in this genome)
1. Chorismate <=> 4-Hydroxybenzoate. 4-Hydroxybenzoate + Pyruvate <=> Chorismate (R01302, EC 4.1.3.40). Catalysed by chorismate lyase: K0H80_19170.
2. 4-Hydroxybenzoate + all-trans-Polyprenyl diphosphate <=> 4-Hydroxy-3-polyprenylbenzoate. all-trans-Polyprenyl diphosphate + 4-Hydroxybenzoate <=> 4-Hydroxy-3-polyprenylbenzoate + Diphosphate (R05000, EC 2.5.1.39). Catalysed by 4-hydroxybenzoate polyprenyltransferase: ubiA (K0H80_17270).
3. 4-Hydroxy-3-polyprenylbenzoate <=> 2-Polyprenylphenol. 2-Polyprenylphenol + CO2 <=> 4-Hydroxy-3-polyprenylbenzoate (R04985, EC 4.1.1.98). Catalysed by 4-hydroxy-3-polyprenylbenzoate decarboxylase: ubiD (K0H80_01815); flavin prenyltransferase: K0H80_16115.
4. 2-Polyprenylphenol <=> 2-Polyprenyl-6-hydroxyphenol. 2-Polyprenylphenol + NADPH + H+ + Oxygen <=> 2-Polyprenyl-6-hydroxyphenol + NADP+ + H2O (R08768, EC 1.14.13.240). Catalysed by 2-polyprenylphenol 6-hydroxylase: K0H80_15725.
5. 2-Polyprenyl-6-hydroxyphenol <=> 2-Polyprenyl-6-methoxyphenol. 2-Polyprenyl-6-hydroxyphenol + S-Adenosyl-L-methionine <=> 2-Polyprenyl-6-methoxyphenol + S-Adenosyl-L-homocysteine (R08769, EC 2.1.1.222). Catalysed by 2-polyprenyl-6-hydroxyphenyl methylase / 3-demethylubiquinone-9 3-methyltransferase: ubiG (K0H80_09905), ubiG (K0H80_19660).
6. 2-Polyprenyl-6-methoxyphenol <=> 2-Methoxy-6-all-trans-polyprenyl-1,4-benzoquinol. 2-Polyprenyl-6-methoxyphenol + Oxygen <=> 2-Methoxy-6-all-trans-polyprenyl-1,4-benzoquinol + H2O (R12658, EC 1.14.13.-). Catalysed by 2-octaprenyl-6-methoxyphenol hydroxylase: ubiH (K0H80_15730).
7. 2-Methoxy-6-all-trans-polyprenyl-1,4-benzoquinol <=> 5-Methoxy-2-methyl-3-(all-trans-polyprenyl)benzene-1,4-diol. S-Adenosyl-L-methionine + 2-Methoxy-6-all-trans-polyprenyl-1,4-benzoquinol <=> S-Adenosyl-L-homocysteine + 5-Methoxy-2-methyl-3-(all-trans-polyprenyl)benzene-1,4-diol (R09737, EC 2.1.1.201). Catalysed by demethylmenaquinone methyltransferase / 2-methoxy-6-polyprenyl-1,4-benzoquinol methylase: ubiE.
